# Thiamine metabolism - Corynebacterium diphtheriae BH8
KEGG pathway cdb00730
Organism: Corynebacterium diphtheriae BH8 (Prokaryotes > Bacteria > Actinomycetota > Corynebacterium)
The steps and any description are KEGG's general ones. This genome's genes are matched to them by orthology.
Class: Metabolism > Metabolism of cofactors and vitamins

Thiamine biosynthesis, prokaryotes, AIR (+ DXP/glycine) => TMP/TPP (module M00895, partly present):
(1) Sulfur-carrier protein => Adenylyl-[sulfur-carrier protein]. Reaction R07459. No gene is listed for this step.
(2) Adenylyl-[sulfur-carrier protein] => Thiocarboxy-[sulfur-carrier protein]. Reaction R07461. No gene is listed for this step.
(3) New starting compound: Glycine => Iminoglycine. Glycine + Oxygen <=> Iminoglycine + Hydrogen peroxide (R07463, EC 1.4.3.19). Catalysed by glycine oxidase: thiO (CDBH8_0033).
(4) 1-Deoxy-D-xylulose 5-phosphate + Iminoglycine + Thiocarboxy-[sulfur-carrier protein] => 2-[(2R,5Z)-2-Carboxy-4-methylthiazol-5(2H)-ylidene]ethyl phosphate. 1-Deoxy-D-xylulose 5-phosphate + Iminoglycine + Thiocarboxy-[sulfur-carrier protein] <=> 2-[(2R,5Z)-2-Carboxy-4-methylthiazol-5(2H)-ylidene]ethyl phosphate + Sulfur-carrier protein + 2 H2O (R10247, EC 2.8.1.10). Catalysed by thiazole synthase: thiG (CDBH8_0035).
(5) 2-[(2R,5Z)-2-Carboxy-4-methylthiazol-5(2H)-ylidene]ethyl phosphate => 2-(2-Carboxy-4-methylthiazol-5-yl)ethyl phosphate. Reaction R09977. No gene is listed for this step.
(6) New starting compound: Aminoimidazole ribotide => 4-Amino-2-methyl-5-(phosphooxymethyl)pyrimidine. Aminoimidazole ribotide + S-Adenosyl-L-methionine <=> 4-Amino-2-methyl-5-(phosphooxymethyl)pyrimidine + 5'-Deoxyadenosine + L-Methionine + Formate + CO (R03472, EC 4.1.99.17). Catalysed by phosphomethylpyrimidine synthase: thiC (CDBH8_0031).
(7) 4-Amino-2-methyl-5-(phosphooxymethyl)pyrimidine => 4-Amino-5-hydroxymethyl-2-methylpyrimidine diphosphate. ATP + 4-Amino-2-methyl-5-(phosphooxymethyl)pyrimidine <=> ADP + 4-Amino-5-hydroxymethyl-2-methylpyrimidine diphosphate (R04509, EC 2.7.4.7). Catalysed by hydroxymethylpyrimidine/phosphomethylpyrimidine kinase: thiD (CDBH8_0037).
(8) 4-Amino-5-hydroxymethyl-2-methylpyrimidine diphosphate + 2-(2-Carboxy-4-methylthiazol-5-yl)ethyl phosphate => Thiamin monophosphate. 4-Amino-5-hydroxymethyl-2-methylpyrimidine diphosphate + 2-(2-Carboxy-4-methylthiazol-5-yl)ethyl phosphate <=> Thiamin monophosphate + Diphosphate + CO2 (R10712, EC 2.5.1.3). Catalysed by thiamine-phosphate pyrophosphorylase: thiE (CDBH8_0032).
(9) Thiamin monophosphate => Thiamin diphosphate. ATP + Thiamin monophosphate <=> ADP + Thiamin diphosphate (R00617, EC 2.7.4.16). Catalysed by thiamine-monophosphate kinase: thiL (CDBH8_1116).

Thiamine salvage pathway, HMP/HET => TMP (module M00899, partly present):
(1) 5-(2-Hydroxyethyl)-4-methylthiazole => 4-Methyl-5-(2-phosphooxyethyl)thiazole. Reaction R04448. No gene is listed for this step.
(2) New starting compound: 4-Amino-5-hydroxymethyl-2-methylpyrimidine => 4-Amino-2-methyl-5-(phosphooxymethyl)pyrimidine. ATP + 4-Amino-5-hydroxymethyl-2-methylpyrimidine <=> ADP + 4-Amino-2-methyl-5-(phosphooxymethyl)pyrimidine (R03471, EC 2.7.1.49). Catalysed by hydroxymethylpyrimidine/phosphomethylpyrimidine kinase: thiD.
(3) 4-Amino-2-methyl-5-(phosphooxymethyl)pyrimidine => 4-Amino-5-hydroxymethyl-2-methylpyrimidine diphosphate. Reaction R04509 (thiD), as in step 7 of module M00895.
(4) 4-Amino-5-hydroxymethyl-2-methylpyrimidine diphosphate + 4-Methyl-5-(2-phosphooxyethyl)thiazole => Thiamin monophosphate. 4-Amino-5-hydroxymethyl-2-methylpyrimidine diphosphate + 4-Methyl-5-(2-phosphooxyethyl)thiazole <=> Diphosphate + Thiamin monophosphate (R03223, EC 2.5.1.3). Catalysed by thiamine-phosphate pyrophosphorylase: thiE.

Further reactions:
- Thiamin monophosphate => Thiamine. Thiamin monophosphate + H2O <=> Thiamine + Orthophosphate (R02135, EC 3.1.3.100). Catalysed by ribosome biogenesis GTPase / thiamine phosphate phosphatase: CDBH8_0666.
- Thiamin diphosphate => Thiamin monophosphate. Thiamin diphosphate + H2O <=> Thiamin monophosphate + Orthophosphate (R00615, EC 3.6.1.-). Catalysed by ribosome biogenesis GTPase / thiamine phosphate phosphatase: CDBH8_0666.
- Thiamin diphosphate => Thiamin triphosphate. Thiamin diphosphate + ADP <=> Thiamin triphosphate + AMP (R11319, EC 2.7.4.3). Catalysed by adenylate kinase: adk (CDBH8_0493).
- D-Glyceraldehyde 3-phosphate + Pyruvate => 1-Deoxy-D-xylulose 5-phosphate. Pyruvate + D-Glyceraldehyde 3-phosphate <=> 1-Deoxy-D-xylulose 5-phosphate + CO2 (R05636, EC 2.2.1.7). Catalysed by 1-deoxy-D-xylulose-5-phosphate synthase: dxs (CDBH8_1391).
- [Enzyme]-cysteine + L-Cysteine => [Enzyme]-S-sulfanylcysteine. [Enzyme]-cysteine + L-Cysteine <=> [Enzyme]-S-sulfanylcysteine + L-Alanine (R07460, EC 2.8.1.7). Catalysed by cysteine desulfurase: iscS (CDBH8_1050).
